# Metabolic pathways - Pseudanabaena galeata (part 1 of 4)
KEGG pathway pgx01100
Organism: Pseudanabaena galeata (Prokaryotes > Bacteria > Cyanobacteriota > Pseudanabaena)
Derived from the reference map by orthology, which does not show that the pathway is active here.
Only part of this genome's gene assignments is listed here.
Class: Pathway map

## Fatty acid biosynthesis, elongation (module M00083, complete in this genome)
1) Acetyl-[acyl-carrier protein] + Malonyl-[acyl-carrier protein] <=> Acetoacetyl-[acp]. Reaction R04355.
2) Acetoacetyl-[acp] <=> (3R)-3-Hydroxybutanoyl-[acyl-carrier protein]. Reaction R04533.
3) (3R)-3-Hydroxybutanoyl-[acyl-carrier protein] <=> But-2-enoyl-[acyl-carrier protein]. (3R)-3-Hydroxybutanoyl-[acyl-carrier protein] <=> But-2-enoyl-[acyl-carrier protein] + H2O (R04428, EC 4.2.1.59). Catalysed by 3-hydroxyacyl-[acyl-carrier-protein] dehydratase: fabZ (OA858_12125).
4) But-2-enoyl-[acyl-carrier protein] <=> Butyryl-[acp]. Butyryl-[acp] + NAD+ <=> But-2-enoyl-[acyl-carrier protein] + NADH + H+ (R04429, EC 1.3.1.9). Catalysed by enoyl-[acyl-carrier protein] reductase I: fabI (OA858_03590). Alternatively: Butyryl-[acp] + NADP+ <=> But-2-enoyl-[acyl-carrier protein] + NADPH + H+ (R04430, EC 1.3.1.10). Catalysed by enoyl-[acyl-carrier protein] reductase I: fabI.
5) Butyryl-[acp] + Malonyl-[acyl-carrier protein] <=> 3-Oxohexanoyl-[acp]. Reaction R04952.
6) 3-Oxohexanoyl-[acp] <=> (3R)-3-Hydroxyhexanoyl-[acyl-carrier protein]. Reaction R04953.
7) (3R)-3-Hydroxyhexanoyl-[acyl-carrier protein] <=> trans-Hex-2-enoyl-[acp]. (3R)-3-Hydroxyhexanoyl-[acyl-carrier protein] <=> trans-Hex-2-enoyl-[acp] + H2O (R04954, EC 4.2.1.59). Catalysed by 3-hydroxyacyl-[acyl-carrier-protein] dehydratase: fabZ.
8) trans-Hex-2-enoyl-[acp] <=> Hexanoyl-[acp]. Hexanoyl-[acp] + NAD+ <=> trans-Hex-2-enoyl-[acp] + NADH + H+ (R04955, EC 1.3.1.9). Catalysed by enoyl-[acyl-carrier protein] reductase I: fabI. Alternatively: Hexanoyl-[acp] + NADP+ <=> trans-Hex-2-enoyl-[acp] + NADPH + H+ (R04956, EC 1.3.1.10). Catalysed by enoyl-[acyl-carrier protein] reductase I: fabI.
9) Hexanoyl-[acp] + Malonyl-[acyl-carrier protein] <=> 3-Oxooctanoyl-[acp]. Reaction R04957.
10) 3-Oxooctanoyl-[acp] <=> (3R)-3-Hydroxyoctanoyl-[acyl-carrier protein]. Reaction R04536.
11) (3R)-3-Hydroxyoctanoyl-[acyl-carrier protein] <=> trans-Oct-2-enoyl-[acp]. (3R)-3-Hydroxyoctanoyl-[acyl-carrier protein] <=> trans-Oct-2-enoyl-[acp] + H2O (R04537, EC 4.2.1.59). Catalysed by 3-hydroxyacyl-[acyl-carrier-protein] dehydratase: fabZ.
12) trans-Oct-2-enoyl-[acp] <=> Octanoyl-[acp]. Octanoyl-[acp] + NAD+ <=> trans-Oct-2-enoyl-[acp] + NADH + H+ (R04958, EC 1.3.1.9). Catalysed by enoyl-[acyl-carrier protein] reductase I: fabI. Alternatively: Octanoyl-[acp] + NADP+ <=> trans-Oct-2-enoyl-[acp] + NADPH + H+ (R04959, EC 1.3.1.10). Catalysed by enoyl-[acyl-carrier protein] reductase I: fabI.
13) Octanoyl-[acp] + Malonyl-[acyl-carrier protein] <=> 3-Oxodecanoyl-[acp]. Reaction R04960.
14) 3-Oxodecanoyl-[acp] <=> (3R)-3-Hydroxydecanoyl-[acyl-carrier protein]. Reaction R04534.
15) (3R)-3-Hydroxydecanoyl-[acyl-carrier protein] <=> trans-Dec-2-enoyl-[acp]. (3R)-3-Hydroxydecanoyl-[acyl-carrier protein] <=> trans-Dec-2-enoyl-[acp] + H2O (R04535, EC 4.2.1.59). Catalysed by 3-hydroxyacyl-[acyl-carrier-protein] dehydratase: fabZ.
16) trans-Dec-2-enoyl-[acp] <=> Decanoyl-[acp]. Decanoyl-[acp] + NAD+ <=> trans-Dec-2-enoyl-[acp] + NADH + H+ (R04961, EC 1.3.1.9). Catalysed by enoyl-[acyl-carrier protein] reductase I: fabI. Alternatively: Decanoyl-[acp] + NADP+ <=> trans-Dec-2-enoyl-[acp] + NADPH + H+ (R04962, EC 1.3.1.10). Catalysed by enoyl-[acyl-carrier protein] reductase I: fabI.
17) Decanoyl-[acp] + Malonyl-[acyl-carrier protein] <=> 3-Oxododecanoyl-[acp]. Reaction R04963.
18) 3-Oxododecanoyl-[acp] <=> (3R)-3-Hydroxydodecanoyl-[acyl-carrier protein]. Reaction R04964.
19) (3R)-3-Hydroxydodecanoyl-[acyl-carrier protein] <=> trans-Dodec-2-enoyl-[acp]. (3R)-3-Hydroxydodecanoyl-[acyl-carrier protein] <=> trans-Dodec-2-enoyl-[acp] + H2O (R04965, EC 4.2.1.59). Catalysed by 3-hydroxyacyl-[acyl-carrier-protein] dehydratase: fabZ.
20) trans-Dodec-2-enoyl-[acp] <=> Dodecanoyl-[acyl-carrier protein]. Dodecanoyl-[acyl-carrier protein] + NAD+ <=> trans-Dodec-2-enoyl-[acp] + NADH + H+ (R04724, EC 1.3.1.9). Catalysed by enoyl-[acyl-carrier protein] reductase I: fabI. Alternatively: Dodecanoyl-[acyl-carrier protein] + NADP+ <=> trans-Dodec-2-enoyl-[acp] + NADPH + H+ (R04725, EC 1.3.1.10). Catalysed by enoyl-[acyl-carrier protein] reductase I: fabI.
21) Dodecanoyl-[acyl-carrier protein] + Malonyl-[acyl-carrier protein] <=> 3-Oxotetradecanoyl-[acp]. Reaction R04726.
22) 3-Oxotetradecanoyl-[acp] <=> (3R)-3-Hydroxytetradecanoyl-[acyl-carrier protein]. Reaction R04566.
23) (3R)-3-Hydroxytetradecanoyl-[acyl-carrier protein] <=> trans-Tetradec-2-enoyl-[acp]. (3R)-3-Hydroxytetradecanoyl-[acyl-carrier protein] <=> trans-Tetradec-2-enoyl-[acp] + H2O (R04568, EC 4.2.1.59). Catalysed by 3-hydroxyacyl-[acyl-carrier-protein] dehydratase: fabZ.
24) trans-Tetradec-2-enoyl-[acp] <=> Tetradecanoyl-[acp]. Tetradecanoyl-[acp] + NAD+ <=> trans-Tetradec-2-enoyl-[acp] + NADH + H+ (R04966, EC 1.3.1.9). Catalysed by enoyl-[acyl-carrier protein] reductase I: fabI. Alternatively: Tetradecanoyl-[acp] + NADP+ <=> trans-Tetradec-2-enoyl-[acp] + NADPH + H+ (R04967, EC 1.3.1.10). Catalysed by enoyl-[acyl-carrier protein] reductase I: fabI.
25) Tetradecanoyl-[acp] + Malonyl-[acyl-carrier protein] <=> 3-Oxohexadecanoyl-[acp]. Reaction R04968.
26) 3-Oxohexadecanoyl-[acp] <=> (3R)-3-Hydroxypalmitoyl-[acyl-carrier protein]. Reaction R04543.
27) (3R)-3-Hydroxypalmitoyl-[acyl-carrier protein] <=> trans-Hexadec-2-enoyl-[acp]. (3R)-3-Hydroxypalmitoyl-[acyl-carrier protein] <=> trans-Hexadec-2-enoyl-[acp] + H2O (R04544, EC 4.2.1.59). Catalysed by 3-hydroxyacyl-[acyl-carrier-protein] dehydratase: fabZ.
28) trans-Hexadec-2-enoyl-[acp] <=> Hexadecanoyl-[acp]. Hexadecanoyl-[acp] + NAD+ <=> trans-Hexadec-2-enoyl-[acp] + NADH + H+ (R04969, EC 1.3.1.9). Catalysed by enoyl-[acyl-carrier protein] reductase I: fabI. Alternatively: Hexadecanoyl-[acp] + NADP+ <=> trans-Hexadec-2-enoyl-[acp] + NADPH + H+ (R04970, EC 1.3.1.10). Catalysed by enoyl-[acyl-carrier protein] reductase I: fabI.

## De novo purine biosynthesis, PRPP + glutamine => IMP (module M00048, complete in this genome)
1) 5-Phospho-alpha-D-ribose 1-diphosphate + L-Glutamine <=> 5-Phosphoribosylamine. 5-Phosphoribosylamine + Diphosphate + L-Glutamate <=> L-Glutamine + 5-Phospho-alpha-D-ribose 1-diphosphate + H2O (R01072, EC 2.4.2.14). Catalysed by amidophosphoribosyltransferase: purF (OA858_06365).
2) 5-Phosphoribosylamine <=> 5'-Phosphoribosylglycinamide. ATP + 5-Phosphoribosylamine + Glycine <=> ADP + Orthophosphate + 5'-Phosphoribosylglycinamide (R04144, EC 6.3.4.13). Catalysed by phosphoribosylamine---glycine ligase: purD (OA858_20610).
3) 5'-Phosphoribosylglycinamide <=> 5'-Phosphoribosyl-N-formylglycinamide. 10-Formyltetrahydrofolate + 5'-Phosphoribosylglycinamide <=> Tetrahydrofolate + 5'-Phosphoribosyl-N-formylglycinamide (R04325, EC 2.1.2.2). Catalysed by phosphoribosylglycinamide formyltransferase 1: purN (OA858_16660). Alternatively: Formate + ATP + 5'-Phosphoribosylglycinamide <=> ADP + Orthophosphate + 5'-Phosphoribosyl-N-formylglycinamide (R06974, EC 6.3.1.21). Catalysed by phosphoribosylglycinamide formyltransferase 2: purT (OA858_24110).
4) 5'-Phosphoribosyl-N-formylglycinamide <=> 2-(Formamido)-N1-(5'-phosphoribosyl)acetamidine. ATP + 5'-Phosphoribosyl-N-formylglycinamide + L-Glutamine + H2O <=> ADP + Orthophosphate + 2-(Formamido)-N1-(5'-phosphoribosyl)acetamidine + L-Glutamate (R04463, EC 6.3.5.3). Catalysed by phosphoribosylformylglycinamidine synthase subunit PurS: purS (OA858_01890); phosphoribosylformylglycinamidine synthase subunit PurQ / glutaminase: purQ (OA858_01895); phosphoribosylformylglycinamidine synthase subunit PurL: purL (OA858_12955).
5) 2-(Formamido)-N1-(5'-phosphoribosyl)acetamidine <=> Aminoimidazole ribotide. ATP + 2-(Formamido)-N1-(5'-phosphoribosyl)acetamidine <=> ADP + Orthophosphate + Aminoimidazole ribotide (R04208, EC 6.3.3.1). Catalysed by phosphoribosylformylglycinamidine cyclo-ligase: purM (OA858_18315).
6) Aminoimidazole ribotide <=> 5-Carboxyamino-1-(5-phospho-D-ribosyl)imidazole. ATP + Aminoimidazole ribotide + HCO3- <=> ADP + Orthophosphate + 5-Carboxyamino-1-(5-phospho-D-ribosyl)imidazole (R07404, EC 6.3.4.18). Catalysed by 5-(carboxyamino)imidazole ribonucleotide synthase: OA858_00960.
7) 5-Carboxyamino-1-(5-phospho-D-ribosyl)imidazole <=> 1-(5-Phospho-D-ribosyl)-5-amino-4-imidazolecarboxylate (R07405, EC 5.4.99.18). Catalysed by 5-(carboxyamino)imidazole ribonucleotide mutase: purE (OA858_05825).
8) 1-(5-Phospho-D-ribosyl)-5-amino-4-imidazolecarboxylate <=> 1-(5'-Phosphoribosyl)-5-amino-4-(N-succinocarboxamide)-imidazole. Reaction R04591.
9) 1-(5'-Phosphoribosyl)-5-amino-4-(N-succinocarboxamide)-imidazole <=> 1-(5'-Phosphoribosyl)-5-amino-4-imidazolecarboxamide. 1-(5'-Phosphoribosyl)-5-amino-4-(N-succinocarboxamide)-imidazole <=> Fumarate + 1-(5'-Phosphoribosyl)-5-amino-4-imidazolecarboxamide (R04559, EC 4.3.2.2). Catalysed by adenylosuccinate lyase: purB (OA858_07875).
10) 1-(5'-Phosphoribosyl)-5-amino-4-imidazolecarboxamide <=> 1-(5'-Phosphoribosyl)-5-formamido-4-imidazolecarboxamide. 10-Formyltetrahydrofolate + 1-(5'-Phosphoribosyl)-5-amino-4-imidazolecarboxamide <=> Tetrahydrofolate + 1-(5'-Phosphoribosyl)-5-formamido-4-imidazolecarboxamide (R04560, EC 2.1.2.3). Catalysed by phosphoribosylaminoimidazolecarboxamide formyltransferase / IMP cyclohydrolase: purH (OA858_13505).
11) 1-(5'-Phosphoribosyl)-5-formamido-4-imidazolecarboxamide <=> IMP. IMP + H2O <=> 1-(5'-Phosphoribosyl)-5-formamido-4-imidazolecarboxamide (R01127, EC 3.5.4.10). Catalysed by phosphoribosylaminoimidazolecarboxamide formyltransferase / IMP cyclohydrolase: purH.

## Heme biosynthesis, plants and bacteria, glutamate => heme (module M00121, complete in this genome)
1) L-Glutamate <=> L-Glutamyl-tRNA(Glu). tRNA(Glu) + L-Glutamate + ATP <=> L-Glutamyl-tRNA(Glu) + Diphosphate + AMP (R05578, EC 6.1.1.17). Catalysed by glutamyl-tRNA synthetase: gltX (OA858_06800).
2) L-Glutamyl-tRNA(Glu) <=> (S)-4-Amino-5-oxopentanoate. Reaction R04109.
3) (S)-4-Amino-5-oxopentanoate <=> 5-Aminolevulinate. 5-Aminolevulinate <=> (S)-4-Amino-5-oxopentanoate (R02272, EC 5.4.3.8). Catalysed by glutamate-1-semialdehyde 2,1-aminomutase: hemL (OA858_20310).
4) 5-Aminolevulinate <=> Porphobilinogen. 2 5-Aminolevulinate <=> Porphobilinogen + 2 H2O (R00036, EC 4.2.1.24). Catalysed by porphobilinogen synthase: hemB (OA858_07870).
5) Porphobilinogen <=> Hydroxymethylbilane. 4 Porphobilinogen + H2O <=> Hydroxymethylbilane + 4 Ammonia (R00084, EC 2.5.1.61). Catalysed by hydroxymethylbilane synthase: hemC (OA858_19200).
6) Hydroxymethylbilane <=> Uroporphyrinogen III. Hydroxymethylbilane <=> Uroporphyrinogen III + H2O (R03165, EC 4.2.1.75). Catalysed by uroporphyrinogen III methyltransferase / synthase: cobA (OA858_17280).
7) Uroporphyrinogen III <=> Coproporphyrinogen III. Uroporphyrinogen III <=> Coproporphyrinogen III + 4 CO2 (R03197, EC 4.1.1.37). Catalysed by uroporphyrinogen decarboxylase: hemE (OA858_16715).
8) Coproporphyrinogen III <=> Protoporphyrinogen IX. Coproporphyrinogen III + Oxygen <=> Protoporphyrinogen IX + 2 CO2 + 2 H2O (R03220, EC 1.3.3.3). Catalysed by coproporphyrinogen III oxidase: hemF (OA858_09520). Alternatively: Coproporphyrinogen III + 2 S-Adenosyl-L-methionine <=> Protoporphyrinogen IX + 2 CO2 + 2 L-Methionine + 2 5'-Deoxyadenosine (R06895, EC 1.3.98.3). Catalysed by oxygen-independent coproporphyrinogen III oxidase: hemN (OA858_12945).
9) Protoporphyrinogen IX <=> Protoporphyrin. Protoporphyrinogen IX + 3 Oxygen <=> Protoporphyrin + 3 Hydrogen peroxide (R03222, EC 1.3.3.4). Catalysed by protoporphyrinogen/coproporphyrinogen III oxidase: hemG (OA858_10335).
10) Protoporphyrin <=> Heme. Protoporphyrin + Fe2+ <=> Heme + 2 H+ (R00310, EC 4.98.1.1). Catalysed by protoporphyrin/coproporphyrin ferrochelatase: hemH (OA858_02180), hemH (OA858_06335).

## Valine/isoleucine biosynthesis, pyruvate => valine / 2-oxobutanoate => isoleucine (module M00019, complete in this genome)
1) Pyruvate <=> (S)-2-Acetolactate. (S)-2-Acetolactate + CO2 <=> 2 Pyruvate (R00226, EC 2.2.1.6). Catalysed by acetolactate synthase I/II/III large subunit: ilvB (OA858_16920); acetolactate synthase I/III small subunit: ilvN (OA858_15540).
2) (S)-2-Acetolactate <=> 3-Hydroxy-3-methyl-2-oxobutanoic acid (R05071, EC 1.1.1.86). Catalysed by ketol-acid reductoisomerase: ilvC (OA858_10375).
3) 3-Hydroxy-3-methyl-2-oxobutanoic acid => (R)-2,3-Dihydroxy-3-methylbutanoate. (R)-2,3-Dihydroxy-3-methylbutanoate + NADP+ <=> 3-Hydroxy-3-methyl-2-oxobutanoic acid + NADPH + H+ (R04440, EC 1.1.1.86). Catalysed by ketol-acid reductoisomerase: ilvC.
- Alternative to steps 2-3: (S)-2-Acetolactate => (R)-2,3-Dihydroxy-3-methylbutanoate. (R)-2,3-Dihydroxy-3-methylbutanoate + NADP+ <=> (S)-2-Acetolactate + NADPH + H+ (R04439, EC 1.1.1.86). Catalysed by ketol-acid reductoisomerase: ilvC.
4) (R)-2,3-Dihydroxy-3-methylbutanoate <=> 3-Methyl-2-oxobutanoic acid. (R)-2,3-Dihydroxy-3-methylbutanoate <=> 3-Methyl-2-oxobutanoic acid + H2O (R04441, EC 4.2.1.9). Catalysed by dihydroxy-acid dehydratase: ilvD (OA858_19580).
5) 3-Methyl-2-oxobutanoic acid <=> L-Valine. Reaction R01214.
6) New starting compound: 2-Oxobutanoate <=> (S)-2-Aceto-2-hydroxybutanoate. Pyruvate + 2-Oxobutanoate <=> (S)-2-Aceto-2-hydroxybutanoate + CO2 (R08648, EC 2.2.1.6). Catalysed by acetolactate synthase I/II/III large subunit: ilvB; acetolactate synthase I/III small subunit: ilvN.
7) (S)-2-Aceto-2-hydroxybutanoate <=> (R)-3-Hydroxy-3-methyl-2-oxopentanoate (R05069, EC 1.1.1.86). Catalysed by ketol-acid reductoisomerase: ilvC.
8) (R)-3-Hydroxy-3-methyl-2-oxopentanoate => (R)-2,3-Dihydroxy-3-methylpentanoate. (R)-2,3-Dihydroxy-3-methylpentanoate + NADP+ <=> (R)-3-Hydroxy-3-methyl-2-oxopentanoate + NADPH + H+ (R05068, EC 1.1.1.86). Catalysed by ketol-acid reductoisomerase: ilvC.
9) (R)-2,3-Dihydroxy-3-methylpentanoate <=> (S)-3-Methyl-2-oxopentanoic acid. (R)-2,3-Dihydroxy-3-methylpentanoate <=> (S)-3-Methyl-2-oxopentanoic acid + H2O (R05070, EC 4.2.1.9). Catalysed by dihydroxy-acid dehydratase: ilvD.
10) (S)-3-Methyl-2-oxopentanoic acid <=> L-Isoleucine. Reaction R02199.

## Phylloquinone biosynthesis, chorismate (+ phytyl-PP) => phylloquinol (module M00932, complete in this genome)
1) Chorismate <=> Isochorismate (R01717, EC 5.4.4.2). Catalysed by menaquinone-specific isochorismate synthase: OA858_11220.
2) Isochorismate <=> 2-Succinyl-5-enolpyruvyl-6-hydroxy-3-cyclohexene-1-carboxylate. Isochorismate + 2-Oxoglutarate <=> 2-Succinyl-5-enolpyruvyl-6-hydroxy-3-cyclohexene-1-carboxylate + CO2 (R08165, EC 2.2.1.9). Catalysed by 2-succinyl-5-enolpyruvyl-6-hydroxy-3-cyclohexene-1-carboxylate synthase: menD (OA858_00860).
3) 2-Succinyl-5-enolpyruvyl-6-hydroxy-3-cyclohexene-1-carboxylate <=> (1R,6R)-6-Hydroxy-2-succinylcyclohexa-2,4-diene-1-carboxylate. 2-Succinyl-5-enolpyruvyl-6-hydroxy-3-cyclohexene-1-carboxylate <=> (1R,6R)-6-Hydroxy-2-succinylcyclohexa-2,4-diene-1-carboxylate + Pyruvate (R08166, EC 4.2.99.20). Catalysed by 2-succinyl-6-hydroxy-2,4-cyclohexadiene-1-carboxylate synthase: menH (OA858_20215).
4) (1R,6R)-6-Hydroxy-2-succinylcyclohexa-2,4-diene-1-carboxylate <=> 2-Succinylbenzoate. 2-Succinylbenzoate + H2O <=> (1R,6R)-6-Hydroxy-2-succinylcyclohexa-2,4-diene-1-carboxylate (R04031, EC 4.2.1.113). Catalysed by o-succinylbenzoate synthase: menC (OA858_19755).
5) 2-Succinylbenzoate <=> 2-Succinylbenzoyl-CoA. ATP + 2-Succinylbenzoate + CoA <=> AMP + Diphosphate + 2-Succinylbenzoyl-CoA (R04030, EC 6.2.1.26). Catalysed by o-succinylbenzoate---CoA ligase: menE (OA858_03515).
6) 2-Succinylbenzoyl-CoA <=> 1,4-Dihydroxy-2-naphthoyl-CoA. 2-Succinylbenzoyl-CoA <=> 1,4-Dihydroxy-2-naphthoyl-CoA + H2O (R07263, EC 4.1.3.36). Catalysed by naphthoate synthase: menB (OA858_12550).
7) 1,4-Dihydroxy-2-naphthoyl-CoA <=> 1,4-Dihydroxy-2-naphthoate. 1,4-Dihydroxy-2-naphthoyl-CoA + H2O <=> 1,4-Dihydroxy-2-naphthoate + CoA (R07262, EC 3.1.2.28). Catalysed by 1,4-dihydroxy-2-naphthoyl-CoA hydrolase: OA858_02320.
8) 1,4-Dihydroxy-2-naphthoate <=> 2-Carboxy-1,4-naphthoquinone. Reaction R12254.
9) 2-Carboxy-1,4-naphthoquinone + Phytyl diphosphate <=> 2-Phytyl-1,4-naphthoquinone. Phytyl diphosphate + 2-Carboxy-1,4-naphthoquinone <=> 2-Phytyl-1,4-naphthoquinone + Diphosphate + CO2 (R12255, EC 2.5.1.130). Catalysed by 2-carboxy-1,4-naphthoquinone phytyltransferase: menA (OA858_21990).
10) 2-Phytyl-1,4-naphthoquinone <=> Demethylphylloquinol. Reaction R11061.
11) Demethylphylloquinol <=> Phylloquinol. Demethylphylloquinol + S-Adenosyl-L-methionine <=> Phylloquinol + S-Adenosyl-L-homocysteine (R04994, EC 2.1.1.329). Catalysed by demethylphylloquinol methyltransferase: ubiE (OA858_19455).

## Glycolysis (Embden-Meyerhof pathway), glucose => pyruvate (module M00001, complete in this genome)
1) alpha-D-Glucose <=> alpha-D-Glucose 6-phosphate. ATP + alpha-D-Glucose <=> ADP + alpha-D-Glucose 6-phosphate (R01786, EC 2.7.1.2). Catalysed by glucokinase: OA858_14530.
2) alpha-D-Glucose 6-phosphate <=> D-Fructose 6-phosphate. Reaction R13199.
3) D-Fructose 6-phosphate <=> D-Fructose 1,6-bisphosphate. ATP + D-Fructose 6-phosphate <=> ADP + D-Fructose 1,6-bisphosphate (R00756, EC 2.7.1.11). Catalysed by ATP-dependent phosphofructokinase / diphosphate-dependent phosphofructokinase: OA858_13760.
4) D-Fructose 1,6-bisphosphate <=> Glycerone phosphate + D-Glyceraldehyde 3-phosphate (R01068, EC 4.1.2.13). Catalysed by fructose-bisphosphate aldolase, class II: fba (OA858_03275).
5) Glycerone phosphate <=> D-Glyceraldehyde 3-phosphate. D-Glyceraldehyde 3-phosphate <=> Glycerone phosphate (R01015, EC 5.3.1.1). Catalysed by triosephosphate isomerase (TIM): tpiA (OA858_13680).
6) D-Glyceraldehyde 3-phosphate <=> 3-Phospho-D-glyceroyl phosphate. D-Glyceraldehyde 3-phosphate + Orthophosphate + NAD+ <=> 3-Phospho-D-glyceroyl phosphate + NADH + H+ (R01061, EC 1.2.1.12). Catalysed by glyceraldehyde 3-phosphate dehydrogenase (phosphorylating): gap (OA858_17840).
7) 3-Phospho-D-glyceroyl phosphate <=> 3-Phospho-D-glycerate. Reaction R01512.
8) 3-Phospho-D-glycerate <=> 2-Phospho-D-glycerate. 2-Phospho-D-glycerate <=> 3-Phospho-D-glycerate (R01518, EC 5.4.2.12). Catalysed by 2,3-bisphosphoglycerate-independent phosphoglycerate mutase: gpmI (OA858_01380).
9) 2-Phospho-D-glycerate <=> Phosphoenolpyruvate. 2-Phospho-D-glycerate <=> Phosphoenolpyruvate + H2O (R00658, EC 4.2.1.11). Catalysed by enolase 1/2/3: eno (OA858_21575).
10) Phosphoenolpyruvate <=> Pyruvate. ATP + Pyruvate <=> ADP + Phosphoenolpyruvate (R00200, EC 2.7.1.40). Catalysed by pyruvate kinase: pyk (OA858_11050), pyk (OA858_14160).

## Citrate cycle, first carbon oxidation, oxaloacetate => 2-oxoglutarate (module M00010, complete in this genome)
1) Oxaloacetate + Acetyl-CoA <=> Citrate. Citrate + CoA <=> Acetyl-CoA + H2O + Oxaloacetate (R00351, EC 2.3.3.1). Catalysed by citrate synthase: OA858_20880.
2) Citrate <=> Isocitrate. Citrate <=> cis-Aconitate + H2O (R01325, EC 4.2.1.3). Catalysed by aconitate hydratase 2 / 2-methylisocitrate dehydratase: acnB (OA858_19560). Then: Isocitrate <=> cis-Aconitate + H2O (R01900, EC 4.2.1.3). Catalysed by aconitate hydratase 2 / 2-methylisocitrate dehydratase: acnB. Alternatively: Citrate <=> Isocitrate (R01324, EC 4.2.1.3). Catalysed by aconitate hydratase 2 / 2-methylisocitrate dehydratase: acnB.
3) Isocitrate <=> 2-Oxoglutarate. Isocitrate + NADP+ <=> Oxalosuccinate + NADPH + H+ (R01899, EC 1.1.1.42). Catalysed by isocitrate dehydrogenase: OA858_07565. Then: Oxalosuccinate <=> 2-Oxoglutarate + CO2 (R00268, EC 1.1.1.42). Catalysed by isocitrate dehydrogenase: OA858_07565. Alternatively: Isocitrate + NADP+ <=> 2-Oxoglutarate + CO2 + NADPH + H+ (R00267, EC 1.1.1.42). Catalysed by isocitrate dehydrogenase: OA858_07565.

## C5 isoprenoid biosynthesis, non-mevalonate pathway (module M00096, complete in this genome)
1) D-Glyceraldehyde 3-phosphate + Pyruvate <=> 1-Deoxy-D-xylulose 5-phosphate. Pyruvate + D-Glyceraldehyde 3-phosphate <=> 1-Deoxy-D-xylulose 5-phosphate + CO2 (R05636, EC 2.2.1.7). Catalysed by 1-deoxy-D-xylulose-5-phosphate synthase: dxs (OA858_03255).
2) 1-Deoxy-D-xylulose 5-phosphate <=> 2-C-Methyl-D-erythritol 4-phosphate. Reaction R05688.
3) 2-C-Methyl-D-erythritol 4-phosphate <=> 4-(Cytidine 5'-diphospho)-2-C-methyl-D-erythritol. 2-C-Methyl-D-erythritol 4-phosphate + CTP <=> 4-(Cytidine 5'-diphospho)-2-C-methyl-D-erythritol + Diphosphate (R05633, EC 2.7.7.60). Catalysed by 2-C-methyl-D-erythritol 4-phosphate cytidylyltransferase: ispD (OA858_19215).
4) 4-(Cytidine 5'-diphospho)-2-C-methyl-D-erythritol <=> 2-Phospho-4-(cytidine 5'-diphospho)-2-C-methyl-D-erythritol. 4-(Cytidine 5'-diphospho)-2-C-methyl-D-erythritol + ATP <=> 2-Phospho-4-(cytidine 5'-diphospho)-2-C-methyl-D-erythritol + ADP (R05634, EC 2.7.1.148). Catalysed by 4-diphosphocytidyl-2-C-methyl-D-erythritol kinase: ispE (OA858_22135).
5) 2-Phospho-4-(cytidine 5'-diphospho)-2-C-methyl-D-erythritol <=> 2-C-Methyl-D-erythritol 2,4-cyclodiphosphate. 2-Phospho-4-(cytidine 5'-diphospho)-2-C-methyl-D-erythritol <=> 2-C-Methyl-D-erythritol 2,4-cyclodiphosphate + CMP (R05637, EC 4.6.1.12). Catalysed by 2-C-methyl-D-erythritol 2,4-cyclodiphosphate synthase: ispF (OA858_09185).
6) 2-C-Methyl-D-erythritol 2,4-cyclodiphosphate <=> 1-Hydroxy-2-methyl-2-butenyl 4-diphosphate. 2-C-Methyl-D-erythritol 2,4-cyclodiphosphate + 2 Reduced ferredoxin <=> 1-Hydroxy-2-methyl-2-butenyl 4-diphosphate + H2O + 2 Oxidized ferredoxin (R08689, EC 1.17.7.1). Catalysed by (E)-4-hydroxy-3-methylbut-2-enyl-diphosphate synthase: ispG (OA858_06055). Alternatively: 1-Hydroxy-2-methyl-2-butenyl 4-diphosphate + H2O + Oxidized flavodoxin <=> 2-C-Methyl-D-erythritol 2,4-cyclodiphosphate + Reduced flavodoxin (R10859, EC 1.17.7.3). Catalysed by (E)-4-hydroxy-3-methylbut-2-enyl-diphosphate synthase: ispG.
7) 1-Hydroxy-2-methyl-2-butenyl 4-diphosphate <=> Isopentenyl diphosphate. Reaction R05884.
8) Isopentenyl diphosphate <=> Dimethylallyl diphosphate (R01123, EC 5.3.3.2). Catalysed by isopentenyl-diphosphate Delta-isomerase: idi (OA858_02555).

## UDP-MurNAc biosynthesis, Fru-6P => UDP-MurNAc (module M00995, complete in this genome)
1) D-Fructose 6-phosphate <=> D-Glucosamine 6-phosphate. L-Glutamine + D-Fructose 6-phosphate <=> L-Glutamate + D-Glucosamine 6-phosphate (R00768, EC 2.6.1.16). Catalysed by glutamine---fructose-6-phosphate transaminase (isomerizing): glmS (OA858_01670).
2) D-Glucosamine 6-phosphate <=> alpha-D-Glucosamine 1-phosphate. alpha-D-Glucosamine 1-phosphate <=> D-Glucosamine 6-phosphate (R02060, EC 5.4.2.10). Catalysed by phosphoglucosamine mutase: glmM (OA858_18770).
3) alpha-D-Glucosamine 1-phosphate <=> N-Acetyl-alpha-D-glucosamine 1-phosphate. Acetyl-CoA + alpha-D-Glucosamine 1-phosphate <=> CoA + N-Acetyl-alpha-D-glucosamine 1-phosphate (R05332, EC 2.3.1.157). Catalysed by bifunctional UDP-N-acetylglucosamine pyrophosphorylase / glucosamine-1-phosphate N-acetyltransferase: glmU (OA858_15095).
4) N-Acetyl-alpha-D-glucosamine 1-phosphate <=> UDP-N-acetyl-alpha-D-glucosamine. UTP + N-Acetyl-alpha-D-glucosamine 1-phosphate <=> Diphosphate + UDP-N-acetyl-alpha-D-glucosamine (R00416, EC 2.7.7.23). Catalysed by bifunctional UDP-N-acetylglucosamine pyrophosphorylase / glucosamine-1-phosphate N-acetyltransferase: glmU.
5) UDP-N-acetyl-alpha-D-glucosamine <=> UDP-N-acetyl-3-(1-carboxyvinyl)-D-glucosamine. Phosphoenolpyruvate + UDP-N-acetyl-alpha-D-glucosamine <=> UDP-N-acetyl-3-(1-carboxyvinyl)-D-glucosamine + Orthophosphate (R00660, EC 2.5.1.7). Catalysed by UDP-N-acetylglucosamine 1-carboxyvinyltransferase: murA (OA858_08245).
6) UDP-N-acetyl-3-(1-carboxyvinyl)-D-glucosamine <=> UDP-N-acetylmuramate. UDP-N-acetylmuramate + NAD+ <=> UDP-N-acetyl-3-(1-carboxyvinyl)-D-glucosamine + NADH + H+ (R03191, EC 1.3.1.98). Catalysed by UDP-N-acetylmuramate dehydrogenase: murB (OA858_15375). Alternatively: UDP-N-acetylmuramate + NADP+ <=> UDP-N-acetyl-3-(1-carboxyvinyl)-D-glucosamine + NADPH + H+ (R03192, EC 1.3.1.98). Catalysed by UDP-N-acetylmuramate dehydrogenase: murB.

## PreQ1 biosynthesis, GTP => 7-Aminomethyl-7-deazaguanine (module M00988, complete in this genome)
1) GTP <=> Formamidopyrimidine nucleoside triphosphate. GTP + H2O <=> Formamidopyrimidine nucleoside triphosphate (R00428, EC 3.5.4.16). Catalysed by GTP cyclohydrolase IA: OA858_19240.
2) Formamidopyrimidine nucleoside triphosphate <=> 2,5-Diaminopyrimidine nucleoside triphosphate. Formamidopyrimidine nucleoside triphosphate + H2O <=> 2,5-Diaminopyrimidine nucleoside triphosphate + Formate (R05046, EC 3.5.4.16). Catalysed by GTP cyclohydrolase IA: OA858_19240.
3) 2,5-Diaminopyrimidine nucleoside triphosphate <=> 2,5-Diamino-6-(5'-triphosphoryl-3',4'-trihydroxy-2'-oxopentyl)-amino-4-oxopyrimidine (R05048, EC 3.5.4.16). Catalysed by GTP cyclohydrolase IA: OA858_19240.
4) 2,5-Diamino-6-(5'-triphosphoryl-3',4'-trihydroxy-2'-oxopentyl)-amino-4-oxopyrimidine <=> 7,8-Dihydroneopterin 3'-triphosphate. 7,8-Dihydroneopterin 3'-triphosphate + H2O <=> 2,5-Diamino-6-(5'-triphosphoryl-3',4'-trihydroxy-2'-oxopentyl)-amino-4-oxopyrimidine (R04639, EC 3.5.4.16). Catalysed by GTP cyclohydrolase IA: OA858_19240.
5) 7,8-Dihydroneopterin 3'-triphosphate <=> 6-Carboxy-5,6,7,8-tetrahydropterin. 7,8-Dihydroneopterin 3'-triphosphate + H2O <=> 6-Carboxy-5,6,7,8-tetrahydropterin + Acetaldehyde + Triphosphate (R09959, EC 4.1.2.50). Catalysed by 6-pyruvoyltetrahydropterin/6-carboxytetrahydropterin synthase: OA858_18805.
6) 6-Carboxy-5,6,7,8-tetrahydropterin <=> 7-Carboxy-7-carbaguanine. Reaction R10002.
7) 7-Carboxy-7-carbaguanine <=> 7-Cyano-7-carbaguanine. 2 ATP + Ammonia + 7-Carboxy-7-carbaguanine <=> 2 AMP + 2 Diphosphate + 7-Cyano-7-carbaguanine (R09978, EC 6.3.4.20). Catalysed by 7-cyano-7-deazaguanine synthase: queC (OA858_17920).
8) 7-Cyano-7-carbaguanine <=> 7-Aminomethyl-7-carbaguanine. 7-Aminomethyl-7-carbaguanine + 2 NADP+ <=> 7-Cyano-7-carbaguanine + 2 NADPH + 2 H+ (R07605, EC 1.7.1.13). Catalysed by 7-cyano-7-deazaguanine reductase: queF (OA858_01790).

## Lysine biosynthesis, DAP aminotransferase pathway, aspartate => lysine (module M00527, complete in this genome)
1) L-Aspartate <=> 4-Phospho-L-aspartate. ATP + L-Aspartate <=> ADP + 4-Phospho-L-aspartate (R00480, EC 2.7.2.4). Catalysed by aspartate kinase: OA858_01390.
2) 4-Phospho-L-aspartate <=> L-Aspartate 4-semialdehyde. Reaction R02291.
3) L-Aspartate 4-semialdehyde <=> (2S,4S)-4-Hydroxy-2,3,4,5-tetrahydrodipicolinate. L-Aspartate 4-semialdehyde + Pyruvate <=> (2S,4S)-4-Hydroxy-2,3,4,5-tetrahydrodipicolinate + H2O (R10147, EC 4.3.3.7). Catalysed by 4-hydroxy-tetrahydrodipicolinate synthase: dapA (OA858_02680).
4) (2S,4S)-4-Hydroxy-2,3,4,5-tetrahydrodipicolinate <=> 2,3,4,5-Tetrahydrodipicolinate. 2,3,4,5-Tetrahydrodipicolinate + NAD+ + H2O <=> (2S,4S)-4-Hydroxy-2,3,4,5-tetrahydrodipicolinate + NADH + H+ (R04198, EC 1.17.1.8). Catalysed by 4-hydroxy-tetrahydrodipicolinate reductase: dapB (OA858_20510). Alternatively: 2,3,4,5-Tetrahydrodipicolinate + NADP+ + H2O <=> (2S,4S)-4-Hydroxy-2,3,4,5-tetrahydrodipicolinate + NADPH + H+ (R04199, EC 1.17.1.8). Catalysed by 4-hydroxy-tetrahydrodipicolinate reductase: dapB.
5) 2,3,4,5-Tetrahydrodipicolinate <=> LL-2,6-Diaminoheptanedioate. Reaction R07613.
6) LL-2,6-Diaminoheptanedioate <=> meso-2,6-Diaminoheptanedioate (R02735, EC 5.1.1.7). Catalysed by diaminopimelate epimerase: dapF (OA858_04540).
7) meso-2,6-Diaminoheptanedioate <=> L-Lysine. meso-2,6-Diaminoheptanedioate <=> L-Lysine + CO2 (R00451, EC 4.1.1.20). Catalysed by diaminopimelate decarboxylase: lysA (OA858_21680).

## Adenine ribonucleotide degradation, AMP => Urate (module M00958, complete in this genome)
1) AMP <=> IMP. Reaction R00181.
2) IMP <=> Inosine. IMP + H2O <=> Inosine + Orthophosphate (R01126, EC 3.1.3.5). Catalysed by 5'/3'-nucleotidase: surE (OA858_22425); 5'-nucleotidase / UDP-sugar diphosphatase: OA858_20720.
3) From the substrate of step 1: AMP <=> Adenosine. AMP + H2O <=> Adenosine + Orthophosphate (R00183, EC 3.1.3.5). Catalysed by 5'/3'-nucleotidase: surE; 5'-nucleotidase / UDP-sugar diphosphatase: OA858_20720.
4) Adenosine <=> Inosine. Adenosine + H2O <=> Inosine + Ammonia (R01560, EC 3.5.4.4). Catalysed by purine-nucleoside/S-methyl-5'-thioadenosine phosphorylase / adenosine deaminase: pgeF (OA858_09765).
5) Inosine <=> Hypoxanthine. Inosine + Orthophosphate <=> Hypoxanthine + alpha-D-Ribose 1-phosphate (R01863, EC 2.4.2.1). Catalysed by purine-nucleoside/S-methyl-5'-thioadenosine phosphorylase / adenosine deaminase: pgeF.
6) Hypoxanthine <=> Xanthine. Hypoxanthine + NAD+ + H2O <=> Xanthine + NADH + H+ (R01768, EC 1.17.1.4). Catalysed by xanthine dehydrogenase small subunit: xdhA (OA858_09190); xanthine dehydrogenase large subunit: xdhB (OA858_09195).
7) Xanthine <=> Urate. Xanthine + NAD+ + H2O <=> Urate + NADH + H+ (R02103, EC 1.17.1.4). Catalysed by xanthine dehydrogenase small subunit: xdhA; xanthine dehydrogenase large subunit: xdhB.

## Tryptophan biosynthesis, chorismate => tryptophan (module M00023, complete in this genome)
1) Chorismate <=> Anthranilate. Chorismate + Ammonia <=> Anthranilate + Pyruvate + H2O (R00985, EC 4.1.3.27). Catalysed by anthranilate synthase component I: trpE (OA858_10705). Alternatively: Chorismate + L-Glutamine <=> Anthranilate + Pyruvate + L-Glutamate (R00986, EC 4.1.3.27). Catalysed by anthranilate synthase component I: trpE.
2) Anthranilate <=> N-(5-Phospho-D-ribosyl)anthranilate. N-(5-Phospho-D-ribosyl)anthranilate + Diphosphate <=> Anthranilate + 5-Phospho-alpha-D-ribose 1-diphosphate (R01073, EC 2.4.2.18). Catalysed by anthranilate phosphoribosyltransferase: trpD (OA858_00830).
3) N-(5-Phospho-D-ribosyl)anthranilate <=> 1-(2-Carboxyphenylamino)-1-deoxy-D-ribulose 5-phosphate. Reaction R03509.
4) 1-(2-Carboxyphenylamino)-1-deoxy-D-ribulose 5-phosphate <=> Indoleglycerol phosphate. 1-(2-Carboxyphenylamino)-1-deoxy-D-ribulose 5-phosphate <=> Indoleglycerol phosphate + CO2 + H2O (R03508, EC 4.1.1.48). Catalysed by indole-3-glycerol phosphate synthase: trpC (OA858_00610).
5) Indoleglycerol phosphate <=> L-Tryptophan. L-Serine + Indoleglycerol phosphate <=> L-Tryptophan + D-Glyceraldehyde 3-phosphate + H2O (R02722, EC 4.2.1.20). Catalysed by tryptophan synthase alpha chain: trpA (OA858_01725); tryptophan synthase beta chain: trpB (OA858_17435).

## Ornithine biosynthesis, glutamate => ornithine (module M00028, complete in this genome)
1) L-Glutamate <=> N-Acetyl-L-glutamate. Acetyl-CoA + L-Glutamate <=> CoA + N-Acetyl-L-glutamate (R00259, EC 2.3.1.1). Catalysed by glutamate N-acetyltransferase / amino-acid N-acetyltransferase: argJ (OA858_09225).
2) N-Acetyl-L-glutamate <=> N-Acetyl-L-glutamate 5-phosphate. ATP + N-Acetyl-L-glutamate <=> ADP + N-Acetyl-L-glutamate 5-phosphate (R02649, EC 2.7.2.8). Catalysed by acetylglutamate kinase: argB (OA858_04290).
3) N-Acetyl-L-glutamate 5-phosphate <=> N-Acetyl-L-glutamate 5-semialdehyde. N-Acetyl-L-glutamate 5-semialdehyde + Orthophosphate + NADP+ <=> N-Acetyl-L-glutamate 5-phosphate + NADPH + H+ (R03443, EC 1.2.1.38). Catalysed by N-acetyl-gamma-glutamyl-phosphate reductase: argC (OA858_07805).
4) N-Acetyl-L-glutamate 5-semialdehyde <=> N-Acetylornithine. N-Acetylornithine + 2-Oxoglutarate <=> N-Acetyl-L-glutamate 5-semialdehyde + L-Glutamate (R02283, EC 2.6.1.11). Catalysed by acetylornithine/N-succinyldiaminopimelate aminotransferase: OA858_04320.
5) N-Acetylornithine <=> L-Ornithine. N-Acetylornithine + L-Glutamate <=> L-Ornithine + N-Acetyl-L-glutamate (R02282, EC 2.3.1.35). Catalysed by glutamate N-acetyltransferase / amino-acid N-acetyltransferase: argJ.

## Pyrimidine ribonucleotide biosynthesis, UMP => UDP/UTP,CDP/CTP (module M00052, complete in this genome)
1) UMP <=> UDP. ATP + UMP <=> ADP + UDP (R00158, EC 2.7.4.22). Catalysed by uridylate kinase: pyrH (OA858_11490).
2) UDP <=> UTP. ATP + UDP <=> ADP + UTP (R00156, EC 2.7.4.6). Catalysed by nucleoside-diphosphate kinase: ndk (OA858_11775).
3) UTP <=> CTP. ATP + UTP + Ammonia <=> ADP + Orthophosphate + CTP (R00571, EC 6.3.4.2). Catalysed by CTP synthase: OA858_06300. Alternatively: ATP + UTP + L-Glutamine + H2O <=> ADP + Orthophosphate + CTP + L-Glutamate (R00573, EC 6.3.4.2). Catalysed by CTP synthase: OA858_06300.
4) CTP <=> CDP. ATP + CDP <=> ADP + CTP (R00570, EC 2.7.4.6). Catalysed by nucleoside-diphosphate kinase: ndk.

## Pentose phosphate pathway, oxidative phase, glucose-6P => ribulose-5P (module M00006, complete in this genome)
1) beta-D-Glucose 6-phosphate <=> D-Glucono-1,5-lactone 6-phosphate. beta-D-Glucose 6-phosphate + NADP+ <=> D-Glucono-1,5-lactone 6-phosphate + NADPH + H+ (R02736, EC 1.1.1.363, 1.1.1.49). Catalysed by glucose-6-phosphate 1-dehydrogenase: zwf (OA858_09110). Alternatively: beta-D-Glucose 6-phosphate + NAD+ <=> D-Glucono-1,5-lactone 6-phosphate + NADH + H+ (R10907, EC 1.1.1.363). Catalysed by glucose-6-phosphate 1-dehydrogenase: zwf.
